One subsystem of Gut microbiome atlas model msp_0115c, a genome-scale metabolic model of Lachnoclostridium phytofermentans 2 (metagenomic species pangenome msp_0115c): 5 reactions.
The model file names no subsystems; reactions are grouped by the subsystem or pathway that their identifiers have in BiGG, VMH, KEGG or MetaCyc, so a group may be only a fragment of its pathway.

1. Chloroacetaldehyde:NAD+ oxidoreductase, EC 1.2.1.3
   H2O + NAD + 2-Chloroethanal => NADH + 2 H+ + Chloroacetic acid  (cytosol)

2. trans-3-Chloro-2-propene-1-ol:NAD+ oxidoreductase, EC 1.1.1.1
   NAD + trans-3-Chloro-2-propene-1-ol <=> NADH + H+ + 3-Chloroallyl aldehyde  (cytosol)

3. rxn03552, EC 1.2.1.3
   H2O + 3-Chloroallyl aldehyde => 3 H+ + trans-3-Chloroacrylic acid  (cytosol)

4. cis-3-Chloro-2-propene-1-ol:NAD+ oxidoreductase, EC 1.1.1.1
   NAD + cis-3-Chloro-2-propene-1-ol <=> NADH + H+ + cis-3-Chloroallyl aldehyde  (cytosol)

5. rxn06890, EC 1.2.1.3
   H2O + cis-3-Chloroallyl aldehyde => 3 H+ + cis-3-Chloroacrylic acid  (cytosol)

Subsystem: Chloroalkane and chloroalkene degradation